KBase model GCF_000828835.1: Exchange and demand reactions
Organism: Thioploca ingrica
75 reactions.

Boundary reactions, extracellular space, leaves the system: CO2; Gly-Gln; Butyro-betaine; Vitamin B12r; L-Arginine; Gly-Tyr; Gly-Phe; ARSENOBETAINE; Ornithine; ala-L-asp-L; BET; Gly-Cys; Gly-Leu; ala-L-glu-L; Nitrate; Salicin; Sorbitol; Dulcose; L-Isoleucine; D-Mannose; Hg2+; gly-glu-L; D-Mannitol; Sucrose; met-L-ala-L; Maltose; Nitrite; Ala-His; Ursin; Gly-Met; L-Leucine; Cys-Gly; H2S2O3; ala-L-Thr-L; 4-Hydroxy-benzylalcohol; crotonobetaine; Ala-Gln; L-Valine; Cd2+; Cbl; L-alanylglycine; Ala-Leu; gly-pro-L; gly-asn-L; L-Glutamate; GLUM; PPi; gly-asp-L; Pb; N-Acetyl-D-glucosamine; TRHL; L-Proline; Vitamin B12; D-Fructose.

Boundary reactions, extracellular space, both ways: Fe2+; Co2+; Zn2+; Mg; Cl-; Mn2+; fe3; D-Glucose; NH3; Na+; Phosphate; Ca2+; K+; O2; H+; H2O; Cu2+; Sulfate.

Boundary reactions, cytosol, leaves the system: glycogen(n-1); S-Adenosyl-4-methylthio-2-oxobutanoate; Biomass.